One subsystem of filtered-Reactions.tbl (DriesClose/Validation-PaRMMoSaHN), a genome-scale metabolic model of an organism or community that the file does not name: 17 reactions and 2 genes.

reaction | equation | compartment | EC | gene rule | PMID
ATP:2'-deoxy-5-hydroxymethylcytidine-5'-diphosphate phosphotransferase | ATP + 2'-Deoxy-5-hydroxymethylcytidine-5'-diphosphate ⇌ ADP + 2'-Deoxy-5-hydroxymethylcytidine-5'-triphosphate | cytosol | 2.7.4.6 | OCPOBL_24870 | -
ATP:UDP phosphotransferase | ATP + UDP ⇌ ADP + UTP | cytosol | 2.7.4.6 | OCPOBL_24870 | -
ATP:GDP phosphotransferase | ATP + GDP ⇌ ADP + GTP | cytosol | 2.7.4.6 | OCPOBL_24870 | -
ATP:nucleoside-diphosphate phosphotransferase | ATP + NDP ⇌ ADP + NTP | cytosol | 2.7.4.6 | OCPOBL_24870 | -
ATP:CDP phosphotransferase | ATP + CDP ⇌ ADP + CTP | cytosol | 2.7.4.6 | OCPOBL_24870 | -
ATP:IDP phosphotransferase | ATP + IDP ⇌ ADP + ITP | cytosol | 2.7.4.6 | OCPOBL_24870 | -
ATP:dTDP phosphotransferase | ATP + dTDP ⇌ ADP + TTP | cytosol | 2.7.4.6 | OCPOBL_24870 | -
ATP:dIDP phosphotransferase | ATP + dIDP ⇌ ADP + dITP | cytosol | 2.7.4.6 | OCPOBL_24870 | -
ATP:dADP phosphotransferase | ATP + dADP ⇌ ADP + dATP | cytosol | 2.7.4.6 | OCPOBL_24870 | -
ATP:dGDP phosphotransferase | ATP + dGDP ⇌ ADP + dGTP | cytosol | 2.7.4.6 | OCPOBL_24870 | -
ATP:dCDP phosphotransferase | ATP + dCDP ⇌ ADP + dCTP | cytosol | 2.7.4.6 | OCPOBL_24870 | -
ATP:dUDP phosphotransferase | ATP + dUDP ⇌ ADP + dUTP | cytosol | 2.7.4.6 | OCPOBL_24870 | -
2'-Deoxyadenosine 5'-diphosphate:oxidized-thioredoxin 2'-oxidoreductase | ADP + trdrd → H2O + dADP + trdox | cytosol | 1.17.4.1 | OCPOBL_02510 | -
2'-Deoxyribonucleoside diphosphate:oxidized-thioredoxin 2'-oxidoreductase | H2O + trdox + 2'-Deoxyribonucleoside diphosphate ⇌ trdrd + Ribonucleoside diphosphate | cytosol | 1.17.4.1 | OCPOBL_02510 | -
2'-Deoxyguanosine 5'-diphosphate:oxidized-thioredoxin 2'-oxidoreductase | GDP + trdrd → H2O + dGDP + trdox | cytosol | 1.17.4.1 | OCPOBL_02510 | -
2'-Deoxyuridine 5'-diphosphate:oxidized-thioredoxin 2'-oxidoreductase | UDP + trdrd → H2O + dUDP + trdox | cytosol | 1.17.4.1 | OCPOBL_02510 | -
2'-Deoxycytidine diphosphate:oxidized-thioredoxin 2'-oxidoreductase | CDP + trdrd → H2O + dCDP + trdox | cytosol | 1.17.4.1 | OCPOBL_02510 | -

Subsystem: pyrimidine deoxyribonucleotides de novo biosynthesis IV